Cysteine Metabolism in an organism or community that the file does not name
Subsystem of ecoli_WT_Glc (lasillje/MSC-Thermo), a genome-scale metabolic model of an organism or community that the file does not name. It holds 7 reactions.
The model file names no subsystems; reactions are grouped by the subsystem or pathway that their identifiers have in BiGG, VMH, KEGG or MetaCyc, so a group may be only a fragment of its pathway.

- ATP C10H12N5O13P3 + GTP C10H12N5O14P3 + H2O + Sulfate => Adenosine 5'-phosphosulfate + GDP C10H12N5O11P2 + Phosphate + Diphosphate + 0.88946 H+ in the cytosol. Sulfate adenyltransferase (EC 2.7.7.4), no gene assigned.
- Adenosine 5'-phosphosulfate + ATP C10H12N5O13P3 => ADP C10H12N5O10P2 + 3'-Phosphoadenylyl sulfate + H+ in the cytosol. Adenylyl-sulfate kinase (EC 2.7.1.25), no gene assigned.
- 3'-Phosphoadenylyl sulfate + Reduced thioredoxin => Adenosine 3',5'-bisphosphate + Sulfite + Oxidized thioredoxin + 2.43719 H+ in the cytosol. Phosphoadenylyl-sulfate reductase (thioredoxin) (EC 1.8.4.8), no gene assigned.
- H2O + Adenosine 3',5'-bisphosphate => AMP C10H12N5O7P + Phosphate in the cytosol. 3',5'-bisphosphate nucleotidase (EC 3.1.3.7, 3.1.3.97), no gene assigned.
- 3 Nicotinamide adenine dinucleotide phosphate - reduced + Sulfite + 4 H+ => 3 H2O + Hydrogen sulfide + 3 Nicotinamide adenine dinucleotide phosphate in the cytosol. Sulfite reductase (NADPH2) (EC 1.8.1.2), no gene assigned.
- O-Acetyl-L-serine + Hydrogen sulfide + 0.161354 H+ <=> Acetate + cys-L in the cytosol. Cysteine synthase (EC 2.5.1.47, 2.5.1.65), no gene assigned.
- Acetyl-CoA + ser-L <=> O-Acetyl-L-serine + Coenzyme A + 0.127407 H+ in the cytosol. Serine O-acetyltransferase (EC 2.3.1.30), no gene assigned.